# Biosynthesis of nucleotide sugars - Brevibacillus formosus
KEGG pathway bfm01250
Organism: Brevibacillus formosus (Prokaryotes > Bacteria > Bacilli > Brevibacillus)
Genes are placed on KEGG's reference pathway by orthology. The organism may not use every step.
Class: Pathway map

[UDP-MurNAc biosynthesis, Fru-6P => UDP-MurNAc (module M00995, complete in this genome)]
1) D-Fructose 6-phosphate => D-Glucosamine 6-phosphate. L-Glutamine + D-Fructose 6-phosphate <=> L-Glutamate + D-Glucosamine 6-phosphate (R00768, EC 2.6.1.16). Catalysed by glutamine---fructose-6-phosphate transaminase (isomerizing): BP422_01940, BP422_26840.
2) D-Glucosamine 6-phosphate => alpha-D-Glucosamine 1-phosphate. alpha-D-Glucosamine 1-phosphate <=> D-Glucosamine 6-phosphate (R02060, EC 5.4.2.10). Catalysed by phosphoglucosamine mutase: BP422_26835.
3) alpha-D-Glucosamine 1-phosphate => N-Acetyl-alpha-D-glucosamine 1-phosphate. Acetyl-CoA + alpha-D-Glucosamine 1-phosphate <=> CoA + N-Acetyl-alpha-D-glucosamine 1-phosphate (R05332, EC 2.3.1.157). Catalysed by bifunctional UDP-N-acetylglucosamine pyrophosphorylase / glucosamine-1-phosphate N-acetyltransferase: BP422_01950, BP422_05710, BP422_25810.
4) N-Acetyl-alpha-D-glucosamine 1-phosphate => UDP-N-acetyl-alpha-D-glucosamine. UTP + N-Acetyl-alpha-D-glucosamine 1-phosphate <=> Diphosphate + UDP-N-acetyl-alpha-D-glucosamine (R00416, EC 2.7.7.23). Catalysed by bifunctional UDP-N-acetylglucosamine pyrophosphorylase / glucosamine-1-phosphate N-acetyltransferase: BP422_01950, BP422_05710, BP422_25810.
5) UDP-N-acetyl-alpha-D-glucosamine => UDP-N-acetyl-3-(1-carboxyvinyl)-D-glucosamine. Phosphoenolpyruvate + UDP-N-acetyl-alpha-D-glucosamine <=> UDP-N-acetyl-3-(1-carboxyvinyl)-D-glucosamine + Orthophosphate (R00660, EC 2.5.1.7). Catalysed by UDP-N-acetylglucosamine 1-carboxyvinyltransferase: BP422_14485, BP422_22835, BP422_23110.
6) UDP-N-acetyl-3-(1-carboxyvinyl)-D-glucosamine => UDP-N-acetylmuramate. UDP-N-acetylmuramate + NAD+ <=> UDP-N-acetyl-3-(1-carboxyvinyl)-D-glucosamine + NADH + H+ (R03191, EC 1.3.1.98). Catalysed by UDP-N-acetylmuramate dehydrogenase: BP422_14490, BP422_15205. Alternatively: UDP-N-acetylmuramate + NADP+ <=> UDP-N-acetyl-3-(1-carboxyvinyl)-D-glucosamine + NADPH + H+ (R03192, EC 1.3.1.98). Catalysed by UDP-N-acetylmuramate dehydrogenase: BP422_14490, BP422_15205.

[GDP-Man biosynthesis, Fru-6P => GDP-Man (module M01000, complete in this genome)]
1) D-Fructose 6-phosphate <=> D-Mannose 6-phosphate. D-Mannose 6-phosphate <=> D-Fructose 6-phosphate (R00772, EC 5.3.1.8). Catalysed by glucose/mannose-6-phosphate isomerase: BP422_24610.
2) D-Mannose 6-phosphate <=> D-Mannose 1-phosphate (R01818, EC 5.4.2.8). Catalysed by mannose-1-phosphate guanylyltransferase / phosphomannomutase: BP422_14270.
3) D-Mannose 1-phosphate => GDP-mannose. GTP + D-Mannose 1-phosphate <=> Diphosphate + GDP-mannose (R00885, EC 2.7.7.13). Catalysed by mannose-1-phosphate guanylyltransferase: BP422_03900; mannose-1-phosphate guanylyltransferase / phosphomannomutase: BP422_14270.

[GDP-D-Rha biosynthesis, GDP-Man => GDP-D-Rha (module M01018, complete in this genome)]
1) GDP-mannose => GDP-4-dehydro-6-deoxy-D-mannose. GDP-mannose <=> GDP-4-dehydro-6-deoxy-D-mannose + H2O (R00888, EC 4.2.1.47). Catalysed by GDPmannose 4,6-dehydratase: BP422_03975.
2) GDP-4-dehydro-6-deoxy-D-mannose => GDP-6-deoxy-D-mannose. GDP-6-deoxy-D-mannose + NAD+ <=> GDP-4-dehydro-6-deoxy-D-mannose + NADH + H+ (R03397, EC 1.1.1.281). Catalysed by GDP-4-dehydro-6-deoxy-D-mannose reductase: BP422_03945. Alternatively: GDP-6-deoxy-D-mannose + NADP+ <=> GDP-4-dehydro-6-deoxy-D-mannose + NADPH + H+ (R03399, EC 1.1.1.281). Catalysed by GDP-4-dehydro-6-deoxy-D-mannose reductase: BP422_03945.

[UDP-GlcA/GalA biosynthesis, UDP-Glc => UDP-GlcA => UDP-GalA (module M00999, complete in this genome)]
1) UDP-glucose => UDP-glucuronate. UDP-glucose + H2O + 2 NAD+ <=> UDP-glucuronate + 2 NADH + 2 H+ (R00286, EC 1.1.1.22). Catalysed by UDPglucose 6-dehydrogenase: BP422_07830.
2) UDP-glucuronate <=> UDP-D-galacturonate (R01385, EC 5.1.3.6). Catalysed by UDP-glucuronate 4-epimerase: BP422_16995.

[UDP-Glc biosynthesis, Glc => UDP-Glc (module M00549, partly present)]
1) alpha-D-Glucose => alpha-D-Glucose 6-phosphate. ATP + alpha-D-Glucose <=> ADP + alpha-D-Glucose 6-phosphate (R01786, EC 2.7.1.2). Catalysed by glucokinase: BP422_03770, BP422_10110, BP422_24600, BP422_28980.
2) alpha-D-Glucose 6-phosphate => D-Glucose 1-phosphate. D-Glucose 1-phosphate <=> alpha-D-Glucose 6-phosphate (R00959, EC 5.4.2.2). Catalysed by phosphoglucomutase: BP422_03960.
3) D-Glucose 1-phosphate => UDP-glucose. Reaction R00289. No gene is listed for this step.

[CDP-Abe biosynthesis, Glc-1P => CDP-Abe (module M01030, partly present)]
1) D-Glucose 1-phosphate => CDP-glucose. CTP + D-Glucose 1-phosphate <=> Diphosphate + CDP-glucose (R00956, EC 2.7.7.33). Catalysed by glucose-1-phosphate cytidylyltransferase: BP422_03910.
2) CDP-glucose => CDP-4-dehydro-6-deoxy-D-glucose. CDP-glucose <=> CDP-4-dehydro-6-deoxy-D-glucose + H2O (R02426, EC 4.2.1.45). Catalysed by CDP-glucose 4,6-dehydratase: BP422_03905.
3) CDP-4-dehydro-6-deoxy-D-glucose => CDP-4-dehydro-3,6-dideoxy-D-glucose. Reaction R03391 or R03392. No gene is listed for this step.
4) CDP-4-dehydro-3,6-dideoxy-D-glucose => CDP-abequose. Reaction R08711. No gene is listed for this step.

[UDP-GalNAcA biosynthesis, UDP-GlcNAc => UDP-GalNAcA (module M01036, partly present)]
1) UDP-N-acetyl-alpha-D-glucosamine => UDP-N-acetyl-2-amino-2-deoxy-D-glucuronate. UDP-N-acetyl-alpha-D-glucosamine + 2 NAD+ + H2O <=> UDP-N-acetyl-2-amino-2-deoxy-D-glucuronate + 2 NADH + 2 H+ (R00421, EC 1.1.1.136). Catalysed by UDP-N-acetyl-D-glucosamine/UDP-N-acetyl-D-galactosamine dehydrogenase: BP422_16990; UDP-N-acetyl-D-glucosamine dehydrogenase: BP422_01935, BP422_05700.
2) UDP-N-acetyl-2-amino-2-deoxy-D-glucuronate <=> UDP-N-acetyl-D-galactosaminuronic acid. Reaction R08706. No gene is listed for this step.
3) From the substrate of step 1: UDP-N-acetyl-alpha-D-glucosamine <=> UDP-N-acetyl-D-galactosamine. Reaction R00418. No gene is listed for this step.
4) UDP-N-acetyl-D-galactosamine => UDP-N-acetyl-D-galactosaminuronic acid. UDP-N-acetyl-D-galactosamine + 2 NAD+ + H2O <=> UDP-N-acetyl-D-galactosaminuronic acid + 2 NADH + 2 H+ (R06894, EC 1.1.1.-). Catalysed by UDP-N-acetyl-D-glucosamine/UDP-N-acetyl-D-galactosamine dehydrogenase: BP422_16990.

[Further reactions]
  D-Glucose 1-phosphate => dTDP-glucose. dTTP + D-Glucose 1-phosphate <=> Diphosphate + dTDP-glucose (R02328, EC 2.7.7.24). Catalysed by glucose-1-phosphate thymidylyltransferase: BP422_07810.
  1,6-Anhydro-N-acetyl-beta-muramate => N-Acetylmuramic acid 6-phosphate. ATP + 1,6-Anhydro-N-acetyl-beta-muramate + H2O <=> ADP + N-Acetylmuramic acid 6-phosphate (R12755, EC 2.7.1.170). Catalysed by anhydro-N-acetylmuramic acid kinase: BP422_02785.
  GDP-4-dehydro-6-deoxy-D-mannose => GDP-L-fucose. GDP-L-fucose + NADP+ <=> GDP-4-dehydro-6-deoxy-D-mannose + NADPH + H+ (R05692, EC 1.1.1.271). Catalysed by GDP-L-fucose synthase: BP422_03935.
  UDP-N-acetyl-alpha-D-glucosamine <=> UDP-N-acetyl-D-mannosamine (R00420, EC 5.1.3.14). Catalysed by UDP-N-acetylglucosamine 2-epimerase (non-hydrolysing): BP422_23010.
  UDP-alpha-D-galactose <=> UDP-alpha-D-galactofuranose (R00505, EC 5.4.99.9). Catalysed by UDP-galactopyranose mutase: BP422_03965.
  alpha-D-Glucose 6-phosphate <=> D-Fructose 6-phosphate (R13199, EC 5.3.1.9). Catalysed by glucose-6-phosphate isomerase: BP422_29795; glucose/mannose-6-phosphate isomerase: BP422_24610.
  UDP-L-arabinose <=> UDP-L-arabinofuranose (R09009, EC 5.4.99.9). Catalysed by UDP-galactopyranose mutase: BP422_03965.
  D-Fructose => D-Fructose 6-phosphate. ATP + D-Fructose <=> ADP + D-Fructose 6-phosphate (R00760, EC 2.7.1.4). Catalysed by fructokinase: BP422_19170.

[Modules complete in this genome]
  UDP-GlcNAc biosynthesis, prokaryotes, Fru-6P => UDP-GlcNAc (M00909)
  UDP-MurNAc biosynthesis, Fru-6P => UDP-MurNAc (M00995)
  GDP-L-Fuc biosynthesis, GDP-Man => GDP-L-Fuc (M01016)
  UDP-GlcA/GalA biosynthesis, UDP-Glc => UDP-GlcA => UDP-GalA (M00999)
  GDP-Man biosynthesis, Fru-6P => GDP-Man (M01000)
  GDP-D-Rha biosynthesis, GDP-Man => GDP-D-Rha (M01018)
